gel_base_model (margu2/iGEL604-GEM): Fatty acid biosynthesis
Organism: an organism or community that the file does not name
46 reactions and 16 genes.

- ATP + Acetyl-CoA + HCO3- <-> ADP + Orthophosphate + Malonyl-CoA in the system. acetyl-CoA:carbon-dioxide ligase (ADP-forming) (EC 6.4.1.2), encoded by IB49_18360 or IB49_03790 or IB49_05590 or IB49_05595 or IB49_03530 or IB49_03795. Included by getKEGGModelForOrganism (using HMMs)
- Malonyl-CoA + Acyl-carrier protein <-> CoA + Malonyl-[acyl-carrier protein] in the system. Malonyl-CoA:[acyl-carrier-protein] S-malonyltransferase (EC 2.3.1.39, 2.3.1.85, 2.3.1.86, 2.3.1.-), encoded by IB49_16175. Included by getKEGGModelForOrganism (using HMMs)
- Malonyl-[acyl-carrier protein] + Acetyl-[acyl-carrier protein] <-> CO2 + Acyl-carrier protein + Acetoacetyl-[acp] in the system. Acyl-[acyl-carrier-protein]:malonyl-[acyl-carrier-protein] C-acyltransferase (decarboxylating) (EC 2.3.1.41, 2.3.1.85, 2.3.1.86, 2.3.1.179), encoded by IB49_14345. Included by getKEGGModelForOrganism (using HMMs)
- Malonyl-[acyl-carrier protein] + Dodecanoyl-[acyl-carrier protein] <-> CO2 + Acyl-carrier protein + 3-Oxotetradecanoyl-[acp] in the system. dodecanoyl-[acyl-carrier-protein]:malonyl-[acyl-carrier-protein] C-acyltransferase (decarboxylating) (EC 2.3.1.41, 2.3.1.85, 2.3.1.86, 2.3.1.179), encoded by IB49_14345. Included by getKEGGModelForOrganism (using HMMs)
- Malonyl-[acyl-carrier protein] + Butyryl-[acp] <-> CO2 + Acyl-carrier protein + 3-Oxohexanoyl-[acp] in the system. butyryl-[acyl-carrier protein]:malonyl-[acyl-carrier-protein] C-acyltransferase (decarboxylating) (EC 2.3.1.41, 2.3.1.85, 2.3.1.86, 2.3.1.179), encoded by IB49_14345. Included by getKEGGModelForOrganism (using HMMs)
- Malonyl-[acyl-carrier protein] + Hexanoyl-[acp] <-> CO2 + Acyl-carrier protein + 3-Oxooctanoyl-[acp] in the system. hexanoyl-[acyl-carrier protein]:malonyl-[acyl-carrier-protein] C-acyltransferase (decarboxylating) (EC 2.3.1.41, 2.3.1.85, 2.3.1.86, 2.3.1.179), encoded by IB49_14345. Included by getKEGGModelForOrganism (using HMMs)
- Malonyl-[acyl-carrier protein] + Octanoyl-[acp] <-> CO2 + Acyl-carrier protein + 3-Oxodecanoyl-[acp] in the system. Octanoyl-[acyl-carrier protein]:malonyl-[acyl-carrier-protein] C-acyltransferase (decarboxylating) (EC 2.3.1.41, 2.3.1.85, 2.3.1.86, 2.3.1.179), encoded by IB49_14345. Included by getKEGGModelForOrganism (using HMMs)
- Malonyl-[acyl-carrier protein] + Decanoyl-[acp] <-> CO2 + Acyl-carrier protein + 3-Oxododecanoyl-[acp] in the system. Decanoyl-[acyl-carrier protein]:malonyl-[acyl-carrier-protein] C-acyltransferase (decarboxylating) (EC 2.3.1.41, 2.3.1.85, 2.3.1.86, 2.3.1.179), encoded by IB49_14345. Included by getKEGGModelForOrganism (using HMMs)
- Malonyl-[acyl-carrier protein] + Tetradecanoyl-[acp] <-> CO2 + Acyl-carrier protein + 3-Oxohexadecanoyl-[acp] in the system. Tetradecanoyl-[acyl-carrier protein]:malonyl-[acyl-carrier-protein] C-acyltransferase (decarboxylating) (EC 2.3.1.41, 2.3.1.85, 2.3.1.86, 2.3.1.179), encoded by IB49_14345. Included by getKEGGModelForOrganism (using HMMs)
- NADP+ + (3R)-3-Hydroxypalmitoyl-[acyl-carrier protein] <-> NADPH + H+ + 3-Oxohexadecanoyl-[acp] in the system. (3R)-3-hydroxypalmitoyl-[acyl-carrier-protein]:NADP+ oxidoreductase (EC 1.1.1.100, 1.1.1.-, 2.3.1.85, 2.3.1.86), encoded by IB49_16180. Included by getKEGGModelForOrganism (using HMMs)
- NADP+ + (R)-3-Hydroxydodecanoyl-[acp] <-> NADPH + H+ + 3-Oxododecanoyl-[acp] in the system. (3R)-3-hydroxydodecanoyl-[acyl-carrier-protein]:NADP+ oxidoreductase (EC 1.1.1.100, 1.1.1.-, 2.3.1.85, 2.3.1.86), encoded by IB49_16180. Included by getKEGGModelForOrganism (using HMMs)
- NADP+ + (3R)-3-Hydroxydecanoyl-[acyl-carrier protein] <-> NADPH + 3-Oxodecanoyl-[acp] in the system. (3R)-3-hydroxydecanoyl-[acyl-carrier-protein]:NADP+ oxidoreductase (EC 1.1.1.100, 1.1.1.-, 2.3.1.85, 2.3.1.86), encoded by IB49_16180. Included by getKEGGModelForOrganism (using HMMs)
- NADP+ + (3R)-3-Hydroxyoctanoyl-[acyl-carrier protein] <-> NADPH + H+ + 3-Oxooctanoyl-[acp] in the system. (3R)-3-hydroxyoctanoyl-[acyl-carrier-protein]:NADP+ oxidoreductase (EC 1.1.1.100, 1.1.1.-, 2.3.1.85, 2.3.1.86), encoded by IB49_16180. Included by getKEGGModelForOrganism (using HMMs)
- NADP+ + (R)-3-Hydroxyhexanoyl-[acp] <-> NADPH + H+ + 3-Oxohexanoyl-[acp] in the system. (3R)-3-hydroxyhexanoyl-[acyl-carrier-protein]:NADP+ oxidoreductase (EC 1.1.1.100, 1.1.1.-, 2.3.1.85, 2.3.1.86), encoded by IB49_16180. Included by getKEGGModelForOrganism (using HMMs)
- NADP+ + (3R)-3-Hydroxytetradecanoyl-[acyl-carrier protein] <-> NADPH + H+ + 3-Oxotetradecanoyl-[acp] in the system. (3R)-3-hydroxytetradecanoyl-[acyl-carrier-protein]:NADP+ oxidoreductase (EC 1.1.1.100, 1.1.1.-, 2.3.1.85, 2.3.1.86), encoded by IB49_16180. Included by getKEGGModelForOrganism (using HMMs)
- NADP+ + (3R)-3-Hydroxybutanoyl-[acyl-carrier protein] <-> NADPH + H+ + Acetoacetyl-[acp] in the system. (3R)-3-hydroxybutanoyl-[acyl-carrier protein]:NADP+ oxidoreductase (EC 1.1.1.100, 1.1.1.-, 2.3.1.85, 2.3.1.86), encoded by IB49_16180. Included by getKEGGModelForOrganism (using HMMs)
- Acetyl-CoA + Malonyl-[acyl-carrier protein] <-> CoA + CO2 + Acetoacetyl-[acp] in the system. acetyl-CoA:malonyl-[acyl-carrier protein] C-acetyltransferase (decarboxylating) (EC 2.3.1.180), encoded by IB49_14340. Included by getKEGGModelForOrganism (using HMMs)
- Malonyl-[acyl-carrier protein] + Hexadecanoyl-[acp] -> CO2 + Acyl-carrier protein + 3-Oxostearoyl-[acp] in the system. 3oxoacyl-acp synthase (c18:0) (EC 2.3.1.41, 2.3.1.179, 2.3.1.199, 2.3.1.-), encoded by IB49_14345. Included by getKEGGModelForOrganism (using HMMs)
- NADPH + H+ + 3-Oxostearoyl-[acp] <-> NADP+ + (R)-3-Hydroxyoctadecanoyl-[acp] in the system. 3oxoacyl-acp reductase (c18:0) (EC 1.1.1.100, 2.3.1.-), encoded by IB49_16180. Included by getKEGGModelForOrganism (using HMMs)
- (R)-3-Hydroxyoctadecanoyl-[acp] <-> H2O + (2E)-Octadecenoyl-[acp] in the system. 3hydroxyacyl-acp dehydratase (c18:0) (EC 2.3.1.-, 4.2.1.-), encoded by IB49_09195. Included by getKEGGModelForOrganism (using HMMs)
- NADH + H+ + (2E)-Octadecenoyl-[acp] <-> NAD+ + Octadecanoyl-[acyl-carrier protein] in the system. octadecanoyl-[acp]:NAD+ trans-2-oxidoreductase (EC 1.3.1.9, 1.3.1.-, 2.3.1.-), encoded by IB49_14495 or IB49_01360. Included by getKEGGModelForOrganism (using HMMs)
- ATP + CoA + Hexadecanoic acid <-> Diphosphate + AMP + Palmitoyl-CoA in the system. Palmitate:CoA ligase (AMP-forming) (EC 6.2.1.3), encoded by IB49_05325. Included by getKEGGModelForOrganism (using HMMs)
- NAD+ + Acyl-[acyl-carrier protein] <-> NADH + H+ + trans-2,3-Dehydroacyl-[acyl-carrier protein] in the system. acyl-[acyl-carrier-protein]:NAD+ oxidoreductase (EC 1.3.1.9), encoded by IB49_14495 or IB49_01360. Included by getKEGGModelForOrganism (using HMMs)
- NADP+ + Acyl-[acyl-carrier protein] <-> NADPH + H+ + trans-2,3-Dehydroacyl-[acyl-carrier protein] in the system. acyl-[acyl-carrier protein]:NADP+ oxidoreductase (EC 1.3.1.10, 1.3.1.39, 1.3.1.104, 1.3.1.-), encoded by IB49_12935 or IB49_14495. Included by getKEGGModelForOrganism (using HMMs)
- (3R)-3-Hydroxybutanoyl-[acyl-carrier protein] <-> H2O + But-2-enoyl-[acyl-carrier protein] in the system. (3R)-3-hydroxybutanoyl-[acyl-carrier-protein] hydro-lyase (EC 2.3.1.85, 2.3.1.86, 2.3.1.-, 4.2.1.59), encoded by IB49_09195. Included by getKEGGModelForOrganism (using HMMs)
- NAD+ + Butyryl-[acp] <-> NADH + H+ + But-2-enoyl-[acyl-carrier protein] in the system. butyryl-[acp]:NAD+ trans-2-oxidoreductase (EC 1.3.1.9, 2.3.1.-), encoded by IB49_14495 or IB49_01360. Included by getKEGGModelForOrganism (using HMMs)
- NADP+ + Butyryl-[acp] <-> NADPH + H+ + But-2-enoyl-[acyl-carrier protein] in the system. butyryl-[acp]:NADP+ trans-2-oxidoreductase (EC 1.3.1.10, 1.3.1.39, 1.3.1.104, 1.3.1.-), encoded by IB49_12935 or IB49_14495. Included by getKEGGModelForOrganism (using HMMs)
- (3R)-3-Hydroxydecanoyl-[acyl-carrier protein] <-> H2O + trans-Dec-2-enoyl-[acp] in the system. (3R)-3-hydroxydecanoyl-[acyl-carrier-protein] hydro-lyase (EC 2.3.1.85, 2.3.1.86, 2.3.1.-, 4.2.1.59), encoded by IB49_09195. Included by getKEGGModelForOrganism (using HMMs)
- NAD+ + Decanoyl-[acp] <-> NADH + H+ + trans-Dec-2-enoyl-[acp] in the system. decanoyl-[acp]:NAD+ trans-2-oxidoreductase (EC 1.3.1.9, 2.3.1.-), encoded by IB49_14495 or IB49_01360. Included by getKEGGModelForOrganism (using HMMs)
- NADP+ + Decanoyl-[acp] <-> NADPH + H+ + trans-Dec-2-enoyl-[acp] in the system. decanoyl-[acp]:NADP+ trans-2-oxidoreductase (EC 1.3.1.10, 1.3.1.39, 1.3.1.104, 1.3.1.-), encoded by IB49_12935 or IB49_14495. Included by getKEGGModelForOrganism (using HMMs)
- trans-Dec-2-enoyl-[acp] <-> cis-Dec-3-enoyl-[acp] in the system. decenoyl-[acyl-carrier-protein] Delta2-trans-Delta3-cis-isomerase (EC 5.3.3.14), encoded by IB49_01445. Included by getKEGGModelForOrganism (using HMMs)
- (3R)-3-Hydroxyoctanoyl-[acyl-carrier protein] <-> H2O + trans-Oct-2-enoyl-[acp] in the system. (3R)-3-hydroxyoctanoyl-[acyl-carrier-protein] hydro-lyase (EC 2.3.1.85, 2.3.1.86, 2.3.1.-, 4.2.1.59), encoded by IB49_09195. Included by getKEGGModelForOrganism (using HMMs)
- NAD+ + Octanoyl-[acp] <-> NADH + H+ + trans-Oct-2-enoyl-[acp] in the system. octanoyl-[acp]:NAD+ trans-2-oxidoreductase (EC 1.3.1.9, 2.3.1.-), encoded by IB49_14495 or IB49_01360. Included by getKEGGModelForOrganism (using HMMs)
- NADP+ + Octanoyl-[acp] <-> NADPH + H+ + trans-Oct-2-enoyl-[acp] in the system. octanoyl-[acp]:NADP+ trans-2-oxidoreductase (EC 1.3.1.10, 1.3.1.39, 1.3.1.104, 1.3.1.-), encoded by IB49_12935 or IB49_14495. Included by getKEGGModelForOrganism (using HMMs)
- (3R)-3-Hydroxypalmitoyl-[acyl-carrier protein] <-> H2O + trans-Hexadec-2-enoyl-[acp] in the system. (3R)-3-hydroxypalmitoyl-[acyl-carrier-protein] hydro-lyase (EC 2.3.1.85, 2.3.1.86, 2.3.1.-, 4.2.1.59), encoded by IB49_09195. Included by getKEGGModelForOrganism (using HMMs)
- NAD+ + Hexadecanoyl-[acp] <-> NADH + H+ + trans-Hexadec-2-enoyl-[acp] in the system. hexadecanoyl-[acp]:NAD+ trans-2-oxidoreductase (EC 1.3.1.9, 2.3.1.-), encoded by IB49_14495 or IB49_01360. Included by getKEGGModelForOrganism (using HMMs)
- NADP+ + Hexadecanoyl-[acp] <-> NADPH + H+ + trans-Hexadec-2-enoyl-[acp] in the system. hexadecanoyl-[acp]:NADP+ trans-2-oxidoreductase (EC 1.3.1.10, 1.3.1.39, 1.3.1.104, 1.3.1.-), encoded by IB49_12935 or IB49_14495. Included by getKEGGModelForOrganism (using HMMs)
- (3R)-3-Hydroxytetradecanoyl-[acyl-carrier protein] <-> H2O + trans-Tetradec-2-enoyl-[acp] in the system. (3R)-3-hydroxytetradecanoyl-[acyl-carrier-protein] hydro-lyase (EC 2.3.1.85, 2.3.1.86, 2.3.1.-, 4.2.1.59), encoded by IB49_09195. Included by getKEGGModelForOrganism (using HMMs)
- NAD+ + Tetradecanoyl-[acp] <-> NADH + H+ + trans-Tetradec-2-enoyl-[acp] in the system. tetradecanoyl-[acp]:NAD+ trans-2-oxidoreductase (EC 1.3.1.9, 2.3.1.-), encoded by IB49_14495 or IB49_01360. Included by getKEGGModelForOrganism (using HMMs)
- NADP+ + Tetradecanoyl-[acp] <-> NADPH + H+ + trans-Tetradec-2-enoyl-[acp] in the system. tetradecanoyl-[acp]:NADP+ trans-2-oxidoreductase (EC 1.3.1.10, 1.3.1.39, 1.3.1.104, 1.3.1.-), encoded by IB49_12935 or IB49_14495. Included by getKEGGModelForOrganism (using HMMs)
- NAD+ + Dodecanoyl-[acyl-carrier protein] <-> NADH + H+ + trans-Dodec-2-enoyl-[acp] in the system. dodecanoyl-[acp]:NAD+ trans-2-oxidoreductase (EC 1.3.1.9, 2.3.1.-), encoded by IB49_14495 or IB49_01360. Included by getKEGGModelForOrganism (using HMMs)
- NADP+ + Dodecanoyl-[acyl-carrier protein] <-> NADPH + H+ + trans-Dodec-2-enoyl-[acp] in the system. dodecanoyl-[acp]:NADP+ trans-2-oxidoreductase (EC 1.3.1.10, 1.3.1.39, 1.3.1.104, 1.3.1.-), encoded by IB49_12935 or IB49_14495. Included by getKEGGModelForOrganism (using HMMs)
- (R)-3-Hydroxydodecanoyl-[acp] <-> H2O + trans-Dodec-2-enoyl-[acp] in the system. (3R)-3-hydroxydodecanoyl-[acyl-carrier-protein] hydro-lyase (EC 2.3.1.85, 2.3.1.86, 2.3.1.-, 4.2.1.59), encoded by IB49_09195. Included by getKEGGModelForOrganism (using HMMs)
- (R)-3-Hydroxyhexanoyl-[acp] <-> H2O + trans-Hex-2-enoyl-[acp] in the system. (3R)-3-hydroxybutanoyl-[acyl-carrier-protein] hydro-lyase (EC 2.3.1.85, 2.3.1.86, 2.3.1.-, 4.2.1.59), encoded by IB49_09195. Included by getKEGGModelForOrganism (using HMMs)
- NAD+ + Hexanoyl-[acp] <-> NADH + H+ + trans-Hex-2-enoyl-[acp] in the system. hexanoyl-[acp]:NAD+ trans-2-oxidoreductase (EC 1.3.1.9, 2.3.1.-), encoded by IB49_14495 or IB49_01360. Included by getKEGGModelForOrganism (using HMMs)
- NADP+ + Hexanoyl-[acp] <-> NADPH + H+ + trans-Hex-2-enoyl-[acp] in the system. hexanoyl-[acp]:NADP+ trans-2-oxidoreductase (EC 1.3.1.10, 1.3.1.39, 1.3.1.104, 1.3.1.-), encoded by IB49_12935 or IB49_14495. Included by getKEGGModelForOrganism (using HMMs)